AGORA2 Neisseria mucosa ATCC 25996: Valine, leucine, and isoleucine metabolism
Organism: Neisseria mucosa ATCC 25996
26 reactions and 15 genes.
Reactions are grouped by the subsystem they have in other AGORA2 strains.

1. acyl-CoA dehydrogenase (Isobutiryl-CoA) (ACOADH2), EC 1.3.8.1
   2 isobutyryl-CoA(4-) + O2 → 2 2-Methylprop-2-enoyl-CoA + 2 H2O  (cytoplasm)
   Genes: g.2185.peg.1872

2. dihydroxy-acid dehydratase (2,3-dihydroxy-3-methylbutanoate) (DHAD1), EC 4.2.1.9
   (R)-2,3-Dihydroxy-3-methylbutanoate → 3-methyl-2-oxobutanoate + H2O  (cytoplasm)
   Genes: 546266.6.1588.peg

3. 3-methyl-2-oxobutanoate synthase (3MOBS), EC 2.3.3.13, 4.1.3.12
   3-Carboxy-3-hydroxy-4-methylpentanoate + CoA + H+ ⇌ 3-methyl-2-oxobutanoate + Acetyl-CoA + H2O  (cytoplasm)
   Genes: 546266.6.460.peg

4. Valine Transaminase (VALTA), EC 2.6.1.42, 2.6.1.6
   2-Oxoglutarate + L-valine ⇌ 3-methyl-2-oxobutanoate + L-glutamate  (cytoplasm)
   Genes: 546266.6.497_18.peg

5. Valine-pyruvate aminotransferase, reversible (VPAMTr), EC 2.6.1.66
   Pyruvate + L-valine ⇌ 3-methyl-2-oxobutanoate + L-alanine  (cytoplasm)
   Genes: 546266.6.2390.peg

6. Isoleucine Transaminase (ILETA), EC 2.6.1.42
   2-Oxoglutarate + L-isoleucine ⇌ 3-methyl-2-oxopentanoate + L-glutamate  (cytoplasm)
   Genes: 546266.6.497_18.peg

7. 2-oxoisovalerate dehydrogenase (acylating; 3-methyl-2-oxopentanoate) (OIVD3), EC 1.2.1.25
   3-methyl-2-oxopentanoate + CoA + NAD+ → 2-methylbutanoyl-CoA(4-) + CO2 + NADH  (cytoplasm)

8. (S)-2-methylbutanoyl-CoA:oxygen 2,3-oxidoreductase (ACOAD20), EC 1.3.8.1
   2 2-methylbutanoyl-CoA(4-) + O2 → 2 2-methylcrotonoyl-CoA(4-) + 2 H2O  (cytoplasm)
   Genes: g.2185.peg.1872

9. Leucine Transaminase (LEUTA), EC 2.6.1.42, 2.6.1.6, 2.6.1.67
   2-Oxoglutarate + L-leucine ⇌ 4-methyl-2-oxopentanoate + L-glutamate  (cytoplasm)
   Genes: 546266.6.497_18.peg

10. 2-oxoisovalerate dehydrogenase (acylating; 4-methyl-2-oxopentaoate) (OIVD1r), EC 1.2.1.25
   4-methyl-2-oxopentanoate + CoA + NAD+ ⇌ CO2 + Isovaleryl-CoA + NADH  (cytoplasm)

11. (2R,3S)-3-methylmalate:NAD+ oxidoreductase (IPMD2)
   D-erythro-3-Methylmalate + NAD+ → 2-Oxobutanoate + CO2 + NADH  (cytoplasm)
   Genes: 546266.6.964.peg

12. (S)-2-Aceto-2-hydroxybutanoate pyruvate-lyase (carboxylating) (ACHBPL), EC 2.2.1.6
   2-Oxobutanoate + Hydroxy ethyl Thiamin diphosphate ⇌ (S)-2-Aceto-2-hydroxybutanoate + Thiamine diphosphate  (cytoplasm)
   Genes: 546266.6.2681_7.peg or 546266.6.2682_6.peg

13. (S)-2-Aceto-2-hydroxybutanoate isomerase (2AHBUTI), EC 1.1.1.86, 5.4.99.3
   (S)-2-Aceto-2-hydroxybutanoate ⇌ (R)-3-Hydroxy-3-methyl-2-oxopentanoate  (cytoplasm)
   Genes: g.2185.peg.1930 or g.2185.peg.1930

14. (R)-2,3-Dihydroxy-3-methylpentanoate:NADP+ oxidoreductase (23DHMPO), EC 1.1.1.86
   (R)-2,3-Dihydroxy-3-methylpentanoate + NADP+ ⇌ (R)-3-Hydroxy-3-methyl-2-oxopentanoate + H+ + NADPH  (cytoplasm)
   Genes: g.2185.peg.1930 or g.2185.peg.1930

15. ketol-acid reductoisomerase (2-Acetolactate) (KARA2), EC 1.1.1.86
   (S)-2-Aceto-2-hydroxybutanoate + H+ + NADPH ⇌ (R)-2,3-Dihydroxy-3-methylpentanoate + NADP+  (cytoplasm)
   Genes: 546266.6.2679.peg

16. Dihydroxy-acid dehydratase (2,3-dihydroxy-3-methylpentanoate) (DHAD2), EC 4.2.1.9
   (R)-2,3-Dihydroxy-3-methylpentanoate → 3-methyl-2-oxopentanoate + H2O  (cytoplasm)
   Genes: 546266.6.1588.peg

17. pyruvatethiamin diphosphate acetaldehydetransferase (ACLS_a), EC 2.2.1.6
   H+ + Pyruvate + Thiamine diphosphate → CO2 + Hydroxy ethyl Thiamin diphosphate  (cytoplasm)
   Genes: 546266.6.peg.2681 or 546266.6.peg.2682

18. 2-Acetolactate pyruvate-lyase (carboxylating) (ACLS_b), EC 2.2.1.6
   (S)-2-Acetolactate + Thiamine diphosphate ⇌ Hydroxy ethyl Thiamin diphosphate + Pyruvate  (cytoplasm)
   Genes: 546266.6.2681_7.peg or 546266.6.2682_6.peg

19. Lipoamide synthase (LPAMS), EC 1.2.4.1
   S-Acetyldihydrolipoamide + Thiamine diphosphate → Hydroxy ethyl Thiamin diphosphate + lipoamide  (cytoplasm)
   Genes: g.2185.peg.477

20. 3-isopropylmalate dehydrogenase (EC 1.1.1.85) (IPMDr)
   3-Carboxy-2-hydroxy-4-methylpentanoate + NAD+ ⇌ 3-Carboxy-4-methyl-2-oxopentanoate + H+ + NADH  (cytoplasm)
   Genes: 546266.6.964.peg

21. 2-Oxo-4-methyl-3-carboxypentanoate decarboxylation (OMCDC), EC 1.1.1.85
   3-Carboxy-4-methyl-2-oxopentanoate + H+ → 4-methyl-2-oxopentanoate + CO2  (cytoplasm)

22. 3-isopropylmalate dehydratase (IPPMIa), EC 4.2.1.33
   3-Carboxy-2-hydroxy-4-methylpentanoate ⇌ 2-Isopropylmaleate + H2O  (cytoplasm)
   Genes: 546266.6.958_15.peg or 546266.6.961_16.peg

23. 2-isopropylmalate hydratase (IPPMIb), EC 4.2.1.33
   2-Isopropylmaleate + H2O ⇌ 3-Carboxy-3-hydroxy-4-methylpentanoate  (cytoplasm)
   Genes: 546266.6.958_15.peg or 546266.6.961_16.peg

24. ketol-acid reductoisomerase (2,3-dihydroxy-3-methylbutanoate) (KARA1), EC 1.1.1.86
   (R)-2,3-Dihydroxy-3-methylbutanoate + NADP+ ⇌ (S)-2-Acetolactate + H+ + NADPH  (cytoplasm)
   Genes: 546266.6.2679.peg

25. (S)-2-Acetolactate isomerase (ALACI), EC 5.4.99.3, 1.1.1.86
   (S)-2-Acetolactate ⇌ 2-Oxo-3-hydroxyisovalerate  (cytoplasm)
   Genes: 546266.6.2679.peg

26. ketol-acid reductoisomerase (2,3-dihydroxy-3-methylbutanoate) (KARA3), EC 1.1.1.86
   (R)-2,3-Dihydroxy-3-methylbutanoate + NADP+ ⇌ 2-Oxo-3-hydroxyisovalerate + H+ + NADPH  (cytoplasm)
   Genes: 546266.6.2679.peg